16bestgem Ectocarpus sp6 SP: seleno-amino acid biosynthesis (plants)
Organism: Ectocarpus
4 reactions and 17 genes.

- L-selenocystathionine + H2O → seleno-L-homocysteine + pyruvate + ammonium in the cytosol. Selenocystathionine L-homocysteine-lyase (deaminating), encoded by (Ecto_sp6_S_contig129_2626_1) or (Ecto_sp6_S_contig90_18344_1) or (Ecto_sp6_S_contig14_3429_1) or (Ecto_sp6_S_contig12_2012_1) or (Ecto_sp6_S_contig4_11586_1) or (Ecto_sp6_S_contig4_11456_1).
- seleno-L-homocysteine + 5-methyltetrahydropteroyl tri-L-glutamate → L-selenomethionine + tetrahydropteroyl tri-L-glutamate in the cytosol. RXN-12730, encoded by Ecto_sp6_S_contig64_15281_1.
- L-serine + acetyl-CoA → O-acetyl-L-serine + coenzyme A in the cytosol. serine O-acetyltransferase, encoded by (Ecto_sp6_S_contig28_8351_1) or (Ecto_sp6_S_contig19_5491_1) or (Ecto_sp6_S_contig46_12692_1) or (Ecto_sp6_S_contig108_1131_1 and Ecto_sp6_S_contig108_1132_1) or (Ecto_sp6_S_contig108_1132_1) or (Ecto_sp6_S_contig108_1131_1).
- O-acetyl-L-serine + hydrogen selenide → L-selenocysteine + acetate + H+ in the cytosol. O3-Acetyl-L-serine acetate-lyase (adding hydrogen sulfide), encoded by (Ecto_sp6_S_contig23_7160_1) or (Ecto_sp6_S_contig14_3417_1) or (Ecto_sp6_S_contig23_7077_1) or (Ecto_sp6_S_contig29_8653_1) or (Ecto_sp6_S_contig89_17921_1).